Fatty acid synthesis in Acinetobacter baumannii OIFC143
Subsystem of AGORA2 Acinetobacter baumannii OIFC143, a genome-scale metabolic model of Acinetobacter baumannii OIFC143, version 2.01. It holds 131 reactions and 29 genes.

- 10-methyl-trans-undec-2-enoyl-ACP + H+ + NADH => 10-methyl-undecanoyl-ACP + NAD+ in the cytosol. 10-methyl-trans-undec-2-enoyl-ACPNAD+ oxidoreductase (A-specific) (EC 1.3.1.9), encoded by ACIN5143_RS24700.
- 10-methyl-undecanoyl-ACP + H+ + Malonyl-[acyl-carrier protein] => 12-methyl-3-oxo-tridecanoyl-ACP + acyl carrier protein + CO2 in the cytosol. 10-methyl-undecanoyl-ACPmalonyl-[acyl-carrier-protein] C-acyltransferase (decarboxylating) (EC 2.3.1.41), encoded by ACIN5143_RS08710 and unknown gene.
- 12-methyl-3-oxo-tridecanoyl-ACP + H+ + NADPH <=> 12-methyl-3-hydroxy-tridecanoyl-ACP + NADP+ in the cytosol. 12-methyl-3-oxo-tridecanoyl-ACPNADP+ oxidoreductase (EC 1.1.1.100), encoded by ACIN5143_RS21225 or ACIN5143_RS07240 or ACIN5143_RS06500 or ACIN5143_RS07315 or ACIN5143_RS14050 or ACIN5143_RS12935.
- acyl carrier protein + CO2 + H2O + Myristoyl-ACP (n-C14:0ACP) + 2 NADP+ => Dodecanoyl-ACP (n-C12:0ACP) + 3 H+ + Malonyl-[acyl-carrier protein] + 2 NADPH in the cytosol. Fatty-acyl-ACP synthase (n-C14:0ACP), reversed, no gene assigned.
- Dodecanoyl-ACP (n-C12:0ACP) + H+ + Malonyl-[acyl-carrier protein] => 3-Oxotetradecanoyl-[acyl-carrier protein] + acyl carrier protein + CO2 in the cytosol. 3-oxoacyl-[acyl-carrier-protein] synthase (n-C14:0) (EC 2.3.1.41), encoded by (ACIN5143_RS08710 and unknown gene) or (ACIN5143_RS06705 or ACIN5143_RS22555).
- 3-Oxotetradecanoyl-[acyl-carrier protein] + H+ + NADPH <=> (R)-3-Hydroxytetradecanoyl-[acyl-carrier protein] + NADP+ in the cytosol. 3-oxoacyl-[acyl-carrier-protein] reductase (n-C14:0) (EC 1.1.1.100), encoded by ACIN5143_RS12935 or ACIN5143_RS21225 or ACIN5143_RS07240 or ACIN5143_RS07315 or ACIN5143_RS06500 or ACIN5143_RS14050.
- (R)-3-Hydroxytetradecanoyl-[acyl-carrier protein] => H2O + trans-Tetradec-2-enoyl-[acyl-carrier protein] in the cytosol. 3-hydroxyacyl-[acyl-carrier-protein] dehydratase (n-C14:0) (EC 4.2.1.59), no gene assigned.
- H+ + NADH + trans-Tetradec-2-enoyl-[acyl-carrier protein] => Myristoyl-ACP (n-C14:0ACP) + NAD+ in the cytosol. enoyl-[acyl-carrier-protein] reductase (NADH) (n-C14:0) (EC 1.3.1.9), encoded by ACIN5143_RS24700.
- H+ + Malonyl-[acyl-carrier protein] + Myristoyl-ACP (n-C14:0ACP) => 3-Oxohexadecanoyl-[acyl-carrier protein] + acyl carrier protein + CO2 in the cytosol. 3-oxoacyl-[acyl-carrier-protein] synthase (n-C16:0) (EC 2.3.1.41), encoded by (unknown gene and ACIN5143_RS08710) or (ACIN5143_RS22555 or ACIN5143_RS06705).
- 3-Oxohexadecanoyl-[acyl-carrier protein] + H+ + NADPH <=> R-3-hydroxypalmitoyl-[acyl-carrier protein] + NADP+ in the cytosol. 3-oxoacyl-[acyl-carrier-protein] reductase (n-C16:0) (EC 1.1.1.100), encoded by ACIN5143_RS12935 or ACIN5143_RS21225 or ACIN5143_RS07240 or ACIN5143_RS07315 or ACIN5143_RS06500 or ACIN5143_RS14050.
- H+ + Malonyl-[acyl-carrier protein] + Octanoyl-ACP (n-C8:0ACP) => 3-Oxodecanoyl-[acyl-carrier protein] + acyl carrier protein + CO2 in the cytosol. 3-oxoacyl-[acyl-carrier-protein] synthase (n-C10:0) (EC 2.3.1.41), encoded by (ACIN5143_RS08710 and unknown gene) or (ACIN5143_RS22555 or ACIN5143_RS06705).
- 3-Oxodecanoyl-[acyl-carrier protein] + H+ + NADPH <=> (R)-3-Hydroxydecanoyl-[acyl-carrier protein] + NADP+ in the cytosol. 3-oxoacyl-[acyl-carrier-protein] reductase (n-C10:0) (EC 1.1.1.100), encoded by ACIN5143_RS07240 or ACIN5143_RS21225 or ACIN5143_RS14050 or ACIN5143_RS06500 or ACIN5143_RS07315 or ACIN5143_RS12935.
- (R)-3-Hydroxydecanoyl-[acyl-carrier protein] => H2O + trans-Dec-2-enoyl-[acyl-carrier protein] in the cytosol. 3-hydroxyacyl-[acyl-carrier-protein] dehydratase (n-C10:0) (EC 4.2.1.59), no gene assigned.
- H+ + NADH + trans-Dec-2-enoyl-[acyl-carrier protein] => Decanoyl-ACP (n-C10:0ACP) + NAD+ in the cytosol. enoyl-[acyl-carrier-protein] reductase (NADH) (n-C10:0) (EC 1.3.1.9), encoded by ACIN5143_RS24700.
- Decanoyl-ACP (n-C10:0ACP) + H+ + Malonyl-[acyl-carrier protein] => 3-Oxododecanoyl-[acyl-carrier protein] + acyl carrier protein + CO2 in the cytosol. 3-oxoacyl-[acyl-carrier-protein] synthase (n-C12:0) (EC 2.3.1.41), encoded by (unknown gene and ACIN5143_RS08710) or (ACIN5143_RS06705 or ACIN5143_RS22555).
- 3-Oxododecanoyl-[acyl-carrier protein] + H+ + NADPH <=> (R)-3-Hydroxydodecanoyl-[acyl-carrier protein] + NADP+ in the cytosol. 3-oxoacyl-[acyl-carrier-protein] reductase (n-C12:0) (EC 1.1.1.100), encoded by ACIN5143_RS12935 or ACIN5143_RS07315 or ACIN5143_RS06500 or ACIN5143_RS14050 or ACIN5143_RS21225 or ACIN5143_RS07240.
- (R)-3-Hydroxydodecanoyl-[acyl-carrier protein] => H2O + trans-Dodec-2-enoyl-[acyl-carrier protein] in the cytosol. 3-hydroxyacyl-[acyl-carrier-protein] dehydratase (n-C12:0) (EC 4.2.1.59), no gene assigned.
- H+ + NADH + trans-Dodec-2-enoyl-[acyl-carrier protein] => Dodecanoyl-ACP (n-C12:0ACP) + NAD+ in the cytosol. enoyl-[acyl-carrier-protein] reductase (NADH) (n-C12:0) (EC 1.3.1.9), encoded by ACIN5143_RS24700.
- 10-methyl-dodecanoyl-ACP + H+ + Malonyl-[acyl-carrier protein] => 12-methyl-3-oxo-tetra-decanoyl-ACP + acyl carrier protein + CO2 in the cytosol. 10-methyl-dodecanoyl-ACPmalonyl-[acyl-carrier-protein] C-acyltransferase (decarboxylating) (EC 2.3.1.41), encoded by unknown gene and ACIN5143_RS08710.
- 12-methyl-3-oxo-tetra-decanoyl-ACP + H+ + NADPH <=> 12-methyl-3-hydroxy-tetra-decanoyl-ACP + NADP+ in the cytosol. 12-methyl-3-oxo-tetra-decanoyl-ACPNADP+ oxidoreductase (EC 1.1.1.100), encoded by ACIN5143_RS12935 or ACIN5143_RS06500 or ACIN5143_RS07315 or ACIN5143_RS14050 or ACIN5143_RS21225 or ACIN5143_RS07240.
- 12-methyl-3-hydroxy-tetra-decanoyl-ACP => 12-methyl-trans-tetra-dec-2-enoyl-ACP + H2O in the cytosol. 12-methyl-3-hydroxy-tetra-decanoyl-ACP hydro-lyase (EC 4.2.1.59), no gene assigned.
- 12-methyl-trans-tetra-dec-2-enoyl-ACP + H+ + NADH => 12-methyl-tetra-decanoyl-ACP + NAD+ in the cytosol. 12-methyl-trans-tetra-dec-2-enoyl-ACPNAD+ oxidoreductase (A-specific) (EC 1.3.1.9), encoded by ACIN5143_RS24700.
- 12-methyl-tetra-decanoyl-ACP + H+ + Malonyl-[acyl-carrier protein] => 14-methyl-3-oxo-hexa-decanoyl-ACP + acyl carrier protein + CO2 in the cytosol. 12-methyl-tetra-decanoyl-ACPmalonyl-[acyl-carrier-protein] C-acyltransferase (decarboxylating) (EC 2.3.1.41), encoded by unknown gene and ACIN5143_RS08710.
- 14-methyl-3-oxo-hexa-decanoyl-ACP + H+ + NADPH <=> 14-methyl-3-hydroxy-hexa-decanoyl-ACP + NADP+ in the cytosol. 14-methyl-3-oxo-hexa-decanoyl-ACPNADP+ oxidoreductase (EC 1.1.1.100), encoded by ACIN5143_RS12935 or ACIN5143_RS06500 or ACIN5143_RS07315 or ACIN5143_RS14050 or ACIN5143_RS21225 or ACIN5143_RS07240.
- 14-methyl-3-hydroxy-hexa-decanoyl-ACP => 14-methyl-trans-hexa-dec-2-enoyl-ACP + H2O in the cytosol. 14-methyl-3-hydroxy-hexa-decanoyl-ACP hydro-lyase (EC 4.2.1.59), no gene assigned.
- 14-methyl-trans-hexa-dec-2-enoyl-ACP + H+ + NADH => 14-methyl-hexa-decanoyl-ACP + NAD+ in the cytosol. 14-methyl-trans-hexa-dec-2-enoyl-ACPNAD+ oxidoreductase (A-specific) (EC 1.3.1.9), encoded by ACIN5143_RS24700.
- 11-methyl-dodecanoyl-ACP + H+ + Malonyl-[acyl-carrier protein] => 13-methyl-3-oxo-tetra-decanoyl-ACP + acyl carrier protein + CO2 in the cytosol. 11-methyl-dodecanoyl-ACPmalonyl-[acyl-carrier-protein] C-acyltransferase (decarboxylating) (EC 2.3.1.41), encoded by unknown gene and ACIN5143_RS08710.
- 13-methyl-3-oxo-tetra-decanoyl-ACP + H+ + NADPH <=> 13-methyl-3-hydroxy-tetra-decanoyl-ACP + NADP+ in the cytosol. 13-methyl-3-oxo-tetra-decanoyl-ACPNADP+ oxidoreductase (EC 1.1.1.100), encoded by ACIN5143_RS07240 or ACIN5143_RS21225 or ACIN5143_RS14050 or ACIN5143_RS07315 or ACIN5143_RS06500 or ACIN5143_RS12935.
- 13-methyl-3-hydroxy-tetra-decanoyl-ACP => 13-methyl-trans-tetra-dec-2-enoyl-ACP + H2O in the cytosol. 13-methyl-3-hydroxy-tetra-decanoyl-ACP hydro-lyase (EC 4.2.1.59), no gene assigned.
- 13-methyl-trans-tetra-dec-2-enoyl-ACP + H+ + NADH => 13-methyl-tetra-decanoyl-ACP + NAD+ in the cytosol. 13-methyl-trans-tetra-dec-2-enoyl-ACPNAD+ oxidoreductase (A-specific) (EC 1.3.1.9), encoded by ACIN5143_RS24700.
- 13-methyl-tetra-decanoyl-ACP + H+ + Malonyl-[acyl-carrier protein] => 15-methyl-3-oxo-hexa-decanoyl-ACP + acyl carrier protein + CO2 in the cytosol. 13-methyl-tetra-decanoyl-ACPmalonyl-[acyl-carrier-protein] C-acyltransferase (decarboxylating) (EC 2.3.1.41), encoded by ACIN5143_RS08710 and unknown gene.
- 15-methyl-3-oxo-hexa-decanoyl-ACP + H+ + NADPH <=> 15-methyl-3-hydroxy-hexa-decanoyl-ACP + NADP+ in the cytosol. 15-methyl-3-oxo-hexa-decanoyl-ACPNADP+ oxidoreductase (EC 1.1.1.100), encoded by ACIN5143_RS12935 or ACIN5143_RS07240 or ACIN5143_RS21225 or ACIN5143_RS14050 or ACIN5143_RS06500 or ACIN5143_RS07315.
- 15-methyl-3-hydroxy-hexa-decanoyl-ACP => 15-methyl-trans-hexa-dec-2-enoyl-ACP + H2O in the cytosol. 15-methyl-3-hydroxy-hexa-decanoyl-ACP hydro-lyase (EC 4.2.1.59), no gene assigned.
- 15-methyl-trans-hexa-dec-2-enoyl-ACP + H+ + NADH => 15-methyl-hexa-decanoyl-ACP + NAD+ in the cytosol. 15-methyl-trans-hexa-dec-2-enoyl-ACPNAD+ oxidoreductase (A-specific) (EC 1.3.1.9), encoded by ACIN5143_RS24700.
- 12-methyl-tridecanoyl-ACP + H+ + Malonyl-[acyl-carrier protein] => 14-methyl-3-oxo-pentadecanoyl-ACP + acyl carrier protein + CO2 in the cytosol. 12-methyl-tridecanoyl-ACPmalonyl-[acyl-carrier-protein] C-acyltransferase (decarboxylating) (EC 2.3.1.41), encoded by ACIN5143_RS08710 and unknown gene.
- 14-methyl-3-oxo-pentadecanoyl-ACP + H+ + NADPH <=> 14-methyl-3-hydroxy-pentadecanoyl-ACP + NADP+ in the cytosol. 14-methyl-3-oxo-pentadecanoyl-ACPNADP+ oxidoreductase (EC 1.1.1.100), encoded by ACIN5143_RS14050 or ACIN5143_RS06500 or ACIN5143_RS07315 or ACIN5143_RS07240 or ACIN5143_RS21225 or ACIN5143_RS12935.
- H+ + Malonyl-[acyl-carrier protein] + Palmitoyl-ACP (n-C16:0ACP) => 3-Oxooctadecanoyl-[acyl-carrier protein] + acyl carrier protein + CO2 in the cytosol. 3-oxoacyl-[acyl-carrier-protein] synthase (n-C18:0) (EC 2.3.1.41), encoded by ACIN5143_RS08710 and unknown gene.
- 3-Oxooctadecanoyl-[acyl-carrier protein] + H+ + NADPH <=> (R)-3-Hydroxyoctadecanoyl-[acyl-carrier protein] + NADP+ in the cytosol. 3-oxoacyl-[acyl-carrier-protein] reductase (n-C18:0) (EC 1.1.1.100), encoded by ACIN5143_RS12935 or ACIN5143_RS07240 or ACIN5143_RS21225 or ACIN5143_RS14050 or ACIN5143_RS07315 or ACIN5143_RS06500.
- (R)-3-Hydroxyoctadecanoyl-[acyl-carrier protein] => H2O + trans-octadec-2-enoyl-[acyl-carrier protein] in the cytosol. 3-hydroxyacyl-[acyl-carrier-protein] dehydratase (n-C18:0) (EC 4.2.1.59), no gene assigned.
- H+ + NADH + trans-octadec-2-enoyl-[acyl-carrier protein] => NAD+ + Octadecanoyl-ACP (n-C18:0ACP) in the cytosol. enoyl-[acyl-carrier-protein] reductase (NADH) (n-C18:0) (EC 1.3.1.9), encoded by ACIN5143_RS24700.
- 2-methylpropionyl-ACP,isobutyryl-ACP + H+ + Malonyl-[acyl-carrier protein] => 4-methyl-3-oxo-pentanoyl-ACP + acyl carrier protein + CO2 in the cytosol. 2-methylpropionyl-ACPmalonyl-[acyl-carrier-protein] C-acyltransferase (decarboxylating) (EC 2.3.1.41), encoded by ACIN5143_RS08710 and unknown gene.
- 4-methyl-3-oxo-pentanoyl-ACP + H+ + NADPH <=> 4-methyl-3-hydroxy-pentanoyl-ACP + NADP+ in the cytosol. 4-methyl-3-oxo-pentanoyl-ACPNADP+ oxidoreductase (EC 1.1.1.100), encoded by ACIN5143_RS12935 or ACIN5143_RS14050 or ACIN5143_RS06500 or ACIN5143_RS07315 or ACIN5143_RS07240 or ACIN5143_RS21225.
- 3-methylbutanoyl-ACP,isovaleryl-ACP + H+ + Malonyl-[acyl-carrier protein] => 5-methyl-3-oxo-hexanoyl-ACP + acyl carrier protein + CO2 in the cytosol. 3-methylbutanoyl-ACPmalonyl-[acyl-carrier-protein] C-acyltransferase (decarboxylating) (EC 2.3.1.41), encoded by ACIN5143_RS08710 and unknown gene.
- 5-methyl-3-oxo-hexanoyl-ACP + H+ + NADPH <=> 5-methyl-3-hydroxy-hexanoyl-ACP + NADP+ in the cytosol. 5-methyl-3-oxo-hexanoyl-ACPNADP+ oxidoreductase (EC 1.1.1.100), encoded by ACIN5143_RS14050 or ACIN5143_RS07315 or ACIN5143_RS06500 or ACIN5143_RS07240 or ACIN5143_RS21225 or ACIN5143_RS12935.
- 5-methyl-3-hydroxy-hexanoyl-ACP => 5-methyl-trans-hex-2-enoyl-ACP + H2O in the cytosol. 5-methyl-3-hydroxy-hexanoyl-ACP hydro-lyase (EC 4.2.1.59), no gene assigned.
- 5-methyl-trans-hex-2-enoyl-ACP + H+ + NADH => 5-methyl-hexanoyl-ACP + NAD+ in the cytosol. 5-methyl-trans-hex-2-enoyl-ACPNAD+ oxidoreductase (A-specific) (EC 1.3.1.9), encoded by ACIN5143_RS24700.
- 5-methyl-hexanoyl-ACP + H+ + Malonyl-[acyl-carrier protein] => 7-methyl-3-oxo-octanoyl-ACP + acyl carrier protein + CO2 in the cytosol. 5-methyl-hexanoyl-ACPmalonyl-[acyl-carrier-protein] C-acyltransferase (decarboxylating) (EC 2.3.1.41), encoded by ACIN5143_RS08710 and unknown gene.
- 7-methyl-3-oxo-octanoyl-ACP + H+ + NADPH <=> 7-methyl-3-hydroxy-octanoyl-ACP + NADP+ in the cytosol. 7-methyl-3-oxo-octanoyl-ACPNADP+ oxidoreductase (EC 1.1.1.100), encoded by ACIN5143_RS12935 or ACIN5143_RS07315 or ACIN5143_RS06500 or ACIN5143_RS14050 or ACIN5143_RS21225 or ACIN5143_RS07240.
- 7-methyl-3-hydroxy-octanoyl-ACP => 7-methyl-trans-oct-2-enoyl-ACP + H2O in the cytosol. 7-methyl-3-hydroxy-octanoyl-ACP hydro-lyase (EC 4.2.1.59), no gene assigned.
- 7-methyl-trans-oct-2-enoyl-ACP + H+ + NADH => 7-methyl-octanoyl-ACP + NAD+ in the cytosol. 7-methyl-trans-oct-2-enoyl-ACPNAD+ oxidoreductase (A-specific) (EC 1.3.1.9), encoded by ACIN5143_RS24700.
- 7-methyl-octanoyl-ACP + H+ + Malonyl-[acyl-carrier protein] => 9-methyl-3-oxo-decanoyl-ACP + acyl carrier protein + CO2 in the cytosol. 7-methyl-octanoyl-ACPmalonyl-[acyl-carrier-protein] C-acyltransferase (decarboxylating) (EC 2.3.1.41), encoded by unknown gene and ACIN5143_RS08710.
- 9-methyl-3-oxo-decanoyl-ACP + H+ + NADPH <=> 9-methyl-3-hydroxy-decanoyl-ACP + NADP+ in the cytosol. 9-methyl-3-oxo-decanoyl-ACPNADP+ oxidoreductase (EC 1.1.1.100), encoded by ACIN5143_RS12935 or ACIN5143_RS07240 or ACIN5143_RS21225 or ACIN5143_RS14050 or ACIN5143_RS07315 or ACIN5143_RS06500.
- 9-methyl-3-hydroxy-decanoyl-ACP => 9-methyl-trans-dec-2-enoyl-ACP + H2O in the cytosol. 9-methyl-3-hydroxy-decanoyl-ACP hydro-lyase (EC 4.2.1.59), no gene assigned.
- 9-methyl-trans-dec-2-enoyl-ACP + H+ + NADH => 9-methyl-decanoyl-ACP + NAD+ in the cytosol. 9-methyl-trans-dec-2-enoyl-ACPNAD+ oxidoreductase (A-specific) (EC 1.3.1.9), encoded by ACIN5143_RS24700.
- 9-methyl-decanoyl-ACP + H+ + Malonyl-[acyl-carrier protein] => 11-methyl-3-oxo-dodecanoyl-ACP + acyl carrier protein + CO2 in the cytosol. 9-methyl-decanoyl-ACPmalonyl-[acyl-carrier-protein] C-acyltransferase (decarboxylating) (EC 2.3.1.41), encoded by ACIN5143_RS08710 and unknown gene.
- 11-methyl-3-oxo-dodecanoyl-ACP + H+ + NADPH <=> 11-methyl-3-hydroxy-dodecanoyl-ACP + NADP+ in the cytosol. 11-methyl-3-oxo-dodecanoyl-ACPNADP+ oxidoreductase (EC 1.1.1.100), encoded by ACIN5143_RS12935 or ACIN5143_RS06500 or ACIN5143_RS07315 or ACIN5143_RS14050 or ACIN5143_RS21225 or ACIN5143_RS07240.
- 11-methyl-3-hydroxy-dodecanoyl-ACP => 11-methyl-trans-dodec-2-enoyl-ACP + H2O in the cytosol. 11-methyl-3-hydroxy-dodecanoyl-ACP hydro-lyase (EC 4.2.1.59), no gene assigned.
- 11-methyl-trans-dodec-2-enoyl-ACP + H+ + NADH => 11-methyl-dodecanoyl-ACP + NAD+ in the cytosol. 11-methyl-trans-dodec-2-enoyl-ACPNAD+ oxidoreductase (A-specific) (EC 1.3.1.9), encoded by ACIN5143_RS24700.
- 2-methylbutanoyl-ACP,2-methylbutyryl-ACP + H+ + Malonyl-[acyl-carrier protein] => 4-methyl-3-oxo-hexanoyl-ACP + acyl carrier protein + CO2 in the cytosol. 4-methyl-3-oxo-hexanoyl-ACPmalonyl-[acyl-carrier-protein] C-acyltransferase (decarboxylating) (EC 2.3.1.41), encoded by unknown gene and ACIN5143_RS08710.
- 4-methyl-3-oxo-hexanoyl-ACP + H+ + NADPH <=> 4-methyl-3-hydroxy-hexanoyl-ACP + NADP+ in the cytosol. 4-methyl-3-oxo-hexanoyl-ACPNADP+ oxidoreductase (EC 1.1.1.100), encoded by ACIN5143_RS12935 or ACIN5143_RS14050 or ACIN5143_RS07315 or ACIN5143_RS06500 or ACIN5143_RS07240 or ACIN5143_RS21225.
- 4-methyl-3-hydroxy-hexanoyl-ACP => 4-methyl-trans-hex-2-enoyl-ACP + H2O in the cytosol. 4-methyl-3-hydroxy-hexanoyl-ACP hydro-lyase (EC 4.2.1.59), no gene assigned.
- 4-methyl-trans-hex-2-enoyl-ACP + H+ + NADH => 4-methyl-hexanoyl-ACP + NAD+ in the cytosol. 4-methyl-trans-hex-2-enoyl-ACPNAD+ oxidoreductase (A-specific) (EC 1.3.1.9), encoded by ACIN5143_RS24700.
- 4-methyl-hexanoyl-ACP + H+ + Malonyl-[acyl-carrier protein] => 6-methyl-3-oxo-octanoyl-ACP + acyl carrier protein + CO2 in the cytosol. 4-methyl-hexanoyl-ACPmalonyl-[acyl-carrier-protein] C-acyltransferase (decarboxylating) (EC 2.3.1.41), encoded by ACIN5143_RS08710 and unknown gene.
- 6-methyl-3-oxo-octanoyl-ACP + H+ + NADPH <=> 6-methyl-3-hydroxy-octanoyl-ACP + NADP+ in the cytosol. 6-methyl-3-oxo-octanoyl-ACPNADP+ oxidoreductase (EC 1.1.1.100), encoded by ACIN5143_RS12935 or ACIN5143_RS07315 or ACIN5143_RS06500 or ACIN5143_RS14050 or ACIN5143_RS21225 or ACIN5143_RS07240.
- 6-methyl-3-hydroxy-octanoyl-ACP => 6-methyl-trans-oct-2-enoyl-ACP + H2O in the cytosol. 6-methyl-3-hydroxy-octanoyl-ACP hydro-lyase (EC 4.2.1.59), no gene assigned.
- 6-methyl-trans-oct-2-enoyl-ACP + H+ + NADH => 6-methyl-octanoyl-ACP + NAD+ in the cytosol. 6-methyl-trans-oct-2-enoyl-ACPNAD+ oxidoreductase (A-specific) (EC 1.3.1.9), encoded by ACIN5143_RS24700.
- 6-methyl-octanoyl-ACP + H+ + Malonyl-[acyl-carrier protein] => 8-methyl-3-oxo-decanoyl-ACP + acyl carrier protein + CO2 in the cytosol. 6-methyl-octanoyl-ACPmalonyl-[acyl-carrier-protein] C-acyltransferase (decarboxylating) (EC 2.3.1.41), encoded by unknown gene and ACIN5143_RS08710.
- 8-methyl-3-oxo-decanoyl-ACP + H+ + NADPH <=> 8-methyl-3-hydroxy-decanoyl-ACP + NADP+ in the cytosol. 8-methyl-3-oxo-decanoyl-ACPNADP+ oxidoreductase (EC 1.1.1.100), encoded by ACIN5143_RS07315 or ACIN5143_RS06500 or ACIN5143_RS14050 or ACIN5143_RS21225 or ACIN5143_RS07240 or ACIN5143_RS12935.
- 8-methyl-3-hydroxy-decanoyl-ACP => 8-methyl-trans-dec-2-enoyl-ACP + H2O in the cytosol. 8-methyl-3-hydroxy-decanoyl-ACP hydro-lyase (EC 4.2.1.59), no gene assigned.
- 8-methyl-trans-dec-2-enoyl-ACP + H+ + NADH => 8-methyl-decanoyl-ACP + NAD+ in the cytosol. 8-methyl-trans-dec-2-enoyl-ACPNAD+ oxidoreductase (A-specific) (EC 1.3.1.9), encoded by ACIN5143_RS24700.
- 8-methyl-decanoyl-ACP + H+ + Malonyl-[acyl-carrier protein] => 10-methyl-3-oxo-dodecanoyl-ACP + acyl carrier protein + CO2 in the cytosol. 8-methyl-decanoyl-ACPmalonyl-[acyl-carrier-protein] C-acyltransferase (decarboxylating) (EC 2.3.1.41), encoded by ACIN5143_RS08710 and unknown gene.
- 10-methyl-3-oxo-dodecanoyl-ACP + H+ + NADPH <=> 10-methyl-3-hydroxy-dodecanoyl-ACP + NADP+ in the cytosol. 10-methyl-3-oxo-dodecanoyl-ACPNADP+ oxidoreductase (EC 1.1.1.100), encoded by ACIN5143_RS12935 or ACIN5143_RS07240 or ACIN5143_RS21225 or ACIN5143_RS14050 or ACIN5143_RS07315 or ACIN5143_RS06500.
- 10-methyl-3-hydroxy-dodecanoyl-ACP => 10-methyl-trans-dodec-2-enoyl-ACP + H2O in the cytosol. 10-methyl-3-hydroxy-dodecanoyl-ACP hydro-lyase (EC 4.2.1.59), no gene assigned.
- 10-methyl-trans-dodec-2-enoyl-ACP + H+ + NADH => 10-methyl-dodecanoyl-ACP + NAD+ in the cytosol. 10-methyl-trans-dodec-2-enoyl-ACPNAD+ oxidoreductase (A-specific) (EC 1.3.1.9), encoded by ACIN5143_RS24700.
- 4-methyl-pentanoyl-ACP + H+ + Malonyl-[acyl-carrier protein] => 6-methyl-3-oxo-heptanoyl-ACP + acyl carrier protein + CO2 in the cytosol. 4-methyl-pentanoyl-ACPmalonyl-[acyl-carrier-protein] C-acyltransferase (decarboxylating) (EC 2.3.1.41), encoded by ACIN5143_RS08710 and unknown gene.
- 6-methyl-3-oxo-heptanoyl-ACP + H+ + NADPH <=> 6-methyl-3-hydroxy-heptanoyl-ACP + NADP+ in the cytosol. 6-methyl-3-oxo-heptanoyl-ACPNADP+ oxidoreductase (EC 1.1.1.100), encoded by ACIN5143_RS06500 or ACIN5143_RS07315 or ACIN5143_RS14050 or ACIN5143_RS21225 or ACIN5143_RS07240 or ACIN5143_RS12935.
- Butyryl-ACP (n-C4:0ACP) + H+ + Malonyl-[acyl-carrier protein] => 3-Oxohexanoyl-[acyl-carrier protein] + acyl carrier protein + CO2 in the cytosol. 3-oxoacyl-[acyl-carrier-protein] synthase (n-C6:0) (EC 2.3.1.41), encoded by (ACIN5143_RS08710 and unknown gene) or (ACIN5143_RS22555 or ACIN5143_RS06705).
- 3-Oxohexanoyl-[acyl-carrier protein] + H+ + NADPH <=> (R)-3-Hydroxyhexanoyl-[acyl-carrier protein] + NADP+ in the cytosol. 3-oxoacyl-[acyl-carrier-protein] reductase (n-C6:0) (EC 1.1.1.100), encoded by ACIN5143_RS14050 or ACIN5143_RS06500 or ACIN5143_RS07315 or ACIN5143_RS07240 or ACIN5143_RS21225 or ACIN5143_RS12935.
- (R)-3-Hydroxyhexanoyl-[acyl-carrier protein] => H2O + trans-Hex-2-enoyl-[acyl-carrier protein] in the cytosol. 3-hydroxyacyl-[acyl-carrier-protein] dehydratase (n-C6:0) (EC 4.2.1.59), no gene assigned.
- H+ + NADH + trans-Hex-2-enoyl-[acyl-carrier protein] => Hexanoyl-ACP (n-C6:0ACP) + NAD+ in the cytosol. enoyl-[acyl-carrier-protein] reductase (NADH) (n-C6:0) (EC 1.3.1.9), encoded by ACIN5143_RS24700.
- H+ + Hexanoyl-ACP (n-C6:0ACP) + Malonyl-[acyl-carrier protein] => 3-Oxooctanoyl-[acyl-carrier protein] + acyl carrier protein + CO2 in the cytosol. 3-oxoacyl-[acyl-carrier-protein] synthase (n-C8:0) (EC 2.3.1.41), encoded by (unknown gene and ACIN5143_RS08710) or (ACIN5143_RS06705 or ACIN5143_RS22555).
- 3-Oxooctanoyl-[acyl-carrier protein] + H+ + NADPH <=> (R)-3-Hydroxyoctanoyl-[acyl-carrier protein] + NADP+ in the cytosol. 3-oxoacyl-[acyl-carrier-protein] reductase (n-C8:0) (EC 1.1.1.100), encoded by ACIN5143_RS07240 or ACIN5143_RS21225 or ACIN5143_RS14050 or ACIN5143_RS07315 or ACIN5143_RS06500 or ACIN5143_RS12935.
- (R)-3-Hydroxyoctanoyl-[acyl-carrier protein] => H2O + trans-Oct-2-enoyl-[acyl-carrier protein] in the cytosol. 3-hydroxyacyl-[acyl-carrier-protein] dehydratase (n-C8:0) (EC 4.2.1.59), no gene assigned.
- H+ + NADH + trans-Oct-2-enoyl-[acyl-carrier protein] => NAD+ + Octanoyl-ACP (n-C8:0ACP) in the cytosol. enoyl-[acyl-carrier-protein] reductase (NADH) (n-C8:0) (EC 1.3.1.9), encoded by ACIN5143_RS24700.
- 6-methyl-heptanoyl-ACP + H+ + Malonyl-[acyl-carrier protein] => 8-methyl-3-oxo-nonanoyl-ACP + acyl carrier protein + CO2 in the cytosol. 6-methyl-heptanoyl-ACPmalonyl-[acyl-carrier-protein] C-acyltransferase (decarboxylating) (EC 2.3.1.41), encoded by ACIN5143_RS08710 and unknown gene.
- 8-methyl-3-oxo-nonanoyl-ACP + H+ + NADPH <=> 8-methyl-3-hydroxy-nonanoyl-ACP + NADP+ in the cytosol. 8-methyl-3-oxo-nonanoyl-ACPNADP+ oxidoreductase (EC 1.1.1.100), encoded by ACIN5143_RS12935 or ACIN5143_RS14050 or ACIN5143_RS07315 or ACIN5143_RS06500 or ACIN5143_RS07240 or ACIN5143_RS21225.
- 8-methyl-nonanoyl-ACP + H+ + Malonyl-[acyl-carrier protein] => 10-methyl-3-oxo-undecanoyl-ACP + acyl carrier protein + CO2 in the cytosol. 8-methyl-nonanoyl-ACPmalonyl-[acyl-carrier-protein] C-acyltransferase (decarboxylating) (EC 2.3.1.41), encoded by unknown gene and ACIN5143_RS08710.
- 10-methyl-3-oxo-undecanoyl-ACP + H+ + NADPH <=> 10-methyl-3-hydroxy-undecanoyl-ACP + NADP+ in the cytosol. 10-methyl-3-oxo-undecanoyl-ACPNADP+ oxidoreductase (EC 1.1.1.100), encoded by ACIN5143_RS21225 or ACIN5143_RS07240 or ACIN5143_RS07315 or ACIN5143_RS06500 or ACIN5143_RS14050 or ACIN5143_RS12935.
- Acetyl-ACP + H+ + Malonyl-[acyl-carrier protein] => acyl carrier protein + Acetoacetyl-ACP + CO2 in the cytosol. beta-ketoacyl-ACP synthase (EC 2.3.1.41), encoded by (ACIN5143_RS08710 and unknown gene) or (ACIN5143_RS22555 or ACIN5143_RS06705).
- Acetoacetyl-ACP + H+ + NADPH <=> (3R)-3-Hydroxyacyl-[acyl-carrier protein] + NADP+ in the cytosol. 3-oxoacyl-[acyl-carrier-protein] reductase (n-C4:0) (EC 1.1.1.100), encoded by ACIN5143_RS12935 or ACIN5143_RS07315 or ACIN5143_RS06500 or ACIN5143_RS14050 or ACIN5143_RS21225 or ACIN5143_RS07240.
- (3R)-3-Hydroxyacyl-[acyl-carrier protein] => But-2-enoyl-[acyl-carrier protein] + H2O in the cytosol. 3-hydroxyacyl-[acyl-carrier-protein] dehydratase (n-C4:0) (EC 4.2.1.59), no gene assigned.
- But-2-enoyl-[acyl-carrier protein] + H+ + NADH => Butyryl-ACP (n-C4:0ACP) + NAD+ in the cytosol. enoyl-[acyl-carrier-protein] reductase (NADH) (n-C4:0) (EC 1.3.1.9), encoded by ACIN5143_RS24700.
- 12-methyl-trans-tridec-2-enoyl-ACP + H+ + NADH => 12-methyl-tridecanoyl-ACP + NAD+ in the cytosol. 12-methyl-trans-tridec-2-enoyl-ACPNAD+ oxidoreductase (A-specific) (EC 1.3.1.9), encoded by ACIN5143_RS24700.
- 14-methyl-trans-pentadec-2-enoyl-ACP + H+ + NADH => 14-methyl-pentadecanoyl-ACP + NAD+ in the cytosol. 14-methyl-trans-pentadec-2-enoyl-ACPNAD+ oxidoreductase (A-specific) (EC 1.3.1.9), encoded by ACIN5143_RS24700.
- H+ + NADH + trans-Hexadec-2-enoyl-[acyl-carrier protein] => NAD+ + Palmitoyl-ACP (n-C16:0ACP) in the cytosol. enoyl-[acyl-carrier-protein] reductase (NADH) (n-C16:0) (EC 1.3.1.9), encoded by ACIN5143_RS24700.
- 4-methyl-trans-pent-2-enoyl-ACP + H+ + NADH => 4-methyl-pentanoyl-ACP + NAD+ in the cytosol. 4-methyl-trans-pent-2-enoyl-ACPNAD+ oxidoreductase (A-specific) (EC 1.3.1.9), encoded by ACIN5143_RS24700.
- 6-methyl-trans-hept-2-enoyl-ACP + H+ + NADH => 6-methyl-heptanoyl-ACP + NAD+ in the cytosol. 6-methyl-trans-hept-2-enoyl-ACPNAD+ oxidoreductase (A-specific) (EC 1.3.1.9), encoded by ACIN5143_RS24700.
- 8-methyl-trans-non-2-enoyl-ACP + H+ + NADH => 8-methyl-nonanoyl-ACP + NAD+ in the cytosol. 8-methyl-trans-non-2-enoyl-ACPNAD+ oxidoreductase (A-specific) (EC 1.3.1.9), encoded by ACIN5143_RS24700.
- 2-Methylprop-2-enoyl-CoA + H2O => (S)-3-Hydroxyisobutyryl-CoA in the cytosol. 3-hydroxyacyl-CoA dehydratase (3-hydroxyisobutyryl-CoA) (EC 4.2.1.17), encoded by ACIN5143_RS09970 or ACIN5143_RS23650 or ACIN5143_RS05535 or ACIN5143_RS22680 or ACIN5143_RS18070 or ACIN5143_RS07175.
- 2-methylcrotonoyl-CoA(4-) + H2O <=> (2S,3S)-3-hydroxy-2-methylbutanoyl-CoA(4-) in the cytosol. 2-Methylprop-2-enoyl-CoA (2-Methylbut-2-enoyl-CoA) (EC 4.2.1.17), encoded by (ACIN5143_RS09970 or ACIN5143_RS23650 or ACIN5143_RS05535 or ACIN5143_RS22680 or ACIN5143_RS18070 or ACIN5143_RS07175) or ACIN5143_RS16680.
- (2S,3S)-3-hydroxy-2-methylbutanoyl-CoA(4-) + NAD+ <=> 2-methylacetoacetyl-CoA(4-) + H+ + NADH in the cytosol. 3-hydroxyacyl-CoA dehydrogenase (2-Methylacetoacetyl-CoA) (EC 1.1.1.35), encoded by ACIN5143_RS16680 and (ACIN5143_RS09310 or ACIN5143_RS10010 or ACIN5143_RS20590 or ACIN5143_RS16680 or ACIN5143_RS23650).
- ATP + CoA + tetradecanoate (n-C14:0) => AMP + Diphosphate + Tetradecanoyl-CoA (n-C14:0CoA) in the cytosol. Fatty-Acid- Coenzyme A Ligase (Tetradecanoate) (EC 6.2.1.3), encoded by ACIN5143_RS10110 or ACIN5143_RS23140 or ACIN5143_RS24125.
- ATP + CoA + Hexadecanoate (n-C16:0) => AMP + Palmitoyl-CoA (n-C16:0CoA) + Diphosphate in the cytosol. C160 Fatty Acid Activation (EC 6.2.1.3), encoded by ACIN5143_RS10110 or ACIN5143_RS24125 or ACIN5143_RS23140.
- ATP + CoA + Hexadecenoate (n-C16:1) <=> AMP + Hexadecenoyl-CoA (n-C16:1CoA) + Diphosphate in the cytosol. Fatty-Acid- Coenzyme A Ligase (Hexadecenoate), encoded by ACIN5143_RS10110 or ACIN5143_RS24125 or ACIN5143_RS23140.
- ATP + CoA + octadecanoate (n-C18:0) => AMP + Diphosphate + Stearoyl-CoA (n-C18:0CoA) in the cytosol. C180 Fatty Acid Activation (EC 6.2.1.3), encoded by ACIN5143_RS10110 or ACIN5143_RS24125 or ACIN5143_RS23140.
- ATP + CoA + octadecenoate (n-C18:1) => AMP + Octadecenoyl-CoA (n-C18:1CoA) + Diphosphate in the cytosol. C181 Fatty Acid Activation (EC 6.2.1.3), encoded by ACIN5143_RS10110 or ACIN5143_RS24125 or ACIN5143_RS23140.
- ATP + CoA + Fatty acid (Anteiso-C15:0) <=> fa4coa,Anteiso-C15:0 CoA Anteisopentadecanoyl-CoA + AMP + Diphosphate in the cytosol. fatty-acid--CoA ligase (ANTEISO15) (EC 6.2.1.3), encoded by ACIN5143_RS10110 or ACIN5143_RS24125 or ACIN5143_RS23140.
- ATP + CoA + Fatty acid (Anteiso-C17:0) <=> fa12coa,Anteiso-C17:0 CoA Anteisoheptadecanoyl-CoA + AMP + Diphosphate in the cytosol. fatty-acid--CoA ligase (ANTEISO17) (EC 6.2.1.3), encoded by ACIN5143_RS10110 or ACIN5143_RS23140 or ACIN5143_RS24125.
- ATP + CoA + Fatty acid (Iso-C14:0) <=> AMP + fa1coa,Iso-C14:0 CoA Isotetradecanoyl-CoA + Diphosphate in the cytosol. fatty-acid--CoA ligase (ISO14) (EC 6.2.1.3), encoded by ACIN5143_RS24125 or ACIN5143_RS23140 or ACIN5143_RS10110.
- ATP + CoA + Fatty acid (Iso-C15:0) <=> AMP + fa3coa,Iso-C15:0 CoA Isopentadecanoyl-CoA + Diphosphate in the cytosol. fatty-acid--CoA ligase (ISO15) (EC 6.2.1.3), encoded by ACIN5143_RS24125 or ACIN5143_RS23140 or ACIN5143_RS10110.
- ATP + CoA + Fatty acid (iso-C16:0) <=> AMP + fa6coa,Iso-C16:0 CoA Isohexadecanoyl-CoA + Diphosphate in the cytosol. fatty-acid--CoA ligase (ISO16) (EC 6.2.1.3), encoded by ACIN5143_RS10110 or ACIN5143_RS24125 or ACIN5143_RS23140.
- ATP + CoA + Fatty acid (Iso-C17:0) <=> AMP + fa11coa, Iso-C17:0 CoA Isoheptadecanoyl-CoA + Diphosphate in the cytosol. fatty-acid--CoA ligase (ISO17) (EC 6.2.1.3), encoded by ACIN5143_RS24125 or ACIN5143_RS23140 or ACIN5143_RS10110.
- Acetoacetyl-CoA + H+ + NADH <=> (S)-3-hydroxybutanoyl-CoA(4-) + NAD+ in the cytosol. 3-hydroxyacyl-CoA dehydrogenase (acetoacetyl-CoA) (EC 1.1.1.35), encoded by (ACIN5143_RS23650 or ACIN5143_RS16680 or ACIN5143_RS20590 or ACIN5143_RS10010 or ACIN5143_RS09310) and ACIN5143_RS16680.
- (S)-3-hydroxybutanoyl-CoA(4-) <=> crotonoyl-CoA(4-) + H2O in the cytosol. 3-hydroxyacyl-CoA dehydratase (3-hydroxybutanoyl-CoA) (EC 4.2.1.17), encoded by ACIN5143_RS23650 or ACIN5143_RS05535 or ACIN5143_RS09970 or ACIN5143_RS18070 or ACIN5143_RS07175 or ACIN5143_RS22680.
- 3-Oxohexanoyl-CoA + H+ + NADH <=> (S)-3-Hydroxyhexanoyl-CoA + NAD+ in the cytosol. 3-hydroxyacyl-CoA dehydrogenase (3-oxohexanoyl-CoA) (EC 1.1.1.35), encoded by (ACIN5143_RS20590 or ACIN5143_RS16680 or ACIN5143_RS09310 or ACIN5143_RS10010 or ACIN5143_RS23650) and ACIN5143_RS16680.
- 3-Oxooctanoyl-CoA + H+ + NADH <=> (S)-3-Hydroxyoctanoyl-CoA + NAD+ in the cytosol. 3-hydroxyacyl-CoA dehydrogenase (3-oxooctanoyl-CoA) (EC 1.1.1.35), encoded by (ACIN5143_RS23650 or ACIN5143_RS16680 or ACIN5143_RS20590 or ACIN5143_RS09310 or ACIN5143_RS10010) and ACIN5143_RS16680.
- (S)-3-Hydroxyoctanoyl-CoA <=> H2O + trans-Oct-2-enoyl-CoA in the cytosol. 3-hydroxyacyl-CoA dehydratase (3-hydroxyoctanoyl-CoA) (EC 4.2.1.17), encoded by ACIN5143_RS23650 or ACIN5143_RS05535 or ACIN5143_RS09970 or ACIN5143_RS18070 or ACIN5143_RS07175 or ACIN5143_RS22680.
- H+ + NADH + trans-Oct-2-enoyl-CoA => NAD+ + Octanoyl-CoA (n-C8:0CoA) in the cytosol. acyl-CoA dehydrogenase (octanoyl-CoA), reversed (EC 1.3.8.7, 1.3.8.8), encoded by ACIN5143_RS13000 or ACIN5143_RS22715 or ACIN5143_RS19850 or ACIN5143_RS16145 or ACIN5143_RS15915 or ACIN5143_RS19245.
- 3-Oxodecanoyl-CoA + H+ + NADH <=> (S)-3-Hydroxydecanoyl-CoA + NAD+ in the cytosol. 3-hydroxyacyl-CoA dehydrogenase (3-oxodecanoyl-CoA) (EC 1.1.1.35), encoded by (ACIN5143_RS23650 or ACIN5143_RS09310 or ACIN5143_RS10010 or ACIN5143_RS20590 or ACIN5143_RS16680) and ACIN5143_RS16680.
- (S)-3-Hydroxydecanoyl-CoA <=> trans-Dec-2-enoyl-CoA + H2O in the cytosol. 3-hydroxyacyl-CoA dehydratase (3-hydroxydecanoyl-CoA) (EC 4.2.1.17), encoded by ACIN5143_RS09970 or ACIN5143_RS05535 or ACIN5143_RS23650 or ACIN5143_RS22680 or ACIN5143_RS07175 or ACIN5143_RS18070.
- trans-Dec-2-enoyl-CoA + H+ + NADH => Decanoyl-CoA (n-C10:0CoA) + NAD+ in the cytosol. acyl-CoA dehydrogenase (decanoyl-CoA), reversed (EC 1.3.8.7, 1.3.8.8), encoded by ACIN5143_RS22715 or ACIN5143_RS13000 or ACIN5143_RS19850 or ACIN5143_RS16145 or ACIN5143_RS15915 or ACIN5143_RS19245.
- 3-Oxododecanoyl-CoA + H+ + NADH <=> (S)-3-Hydroxydodecanoyl-CoA + NAD+ in the cytosol. 3-hydroxyacyl-CoA dehydrogenase (3-oxododecanoyl-CoA) (EC 1.1.1.35), encoded by (ACIN5143_RS10010 or ACIN5143_RS09310 or ACIN5143_RS16680 or ACIN5143_RS20590 or ACIN5143_RS23650) and ACIN5143_RS16680.
- (S)-3-Hydroxydodecanoyl-CoA <=> trans-Dodec-2-enoyl-CoA + H2O in the cytosol. 3-hydroxyacyl-CoA dehydratase (3-hydroxydodecanoyl-CoA) (EC 4.2.1.17), encoded by ACIN5143_RS22680 or ACIN5143_RS07175 or ACIN5143_RS18070 or ACIN5143_RS09970 or ACIN5143_RS23650 or ACIN5143_RS05535.
- trans-Dodec-2-enoyl-CoA + H+ + NADH => Dodecanoyl-CoA (n-C12:0CoA) + NAD+ in the cytosol. acyl-CoA dehydrogenase (dodecanoyl-CoA), reversed (EC 1.3.8.7, 1.3.8.8), encoded by ACIN5143_RS16145 or ACIN5143_RS15915 or ACIN5143_RS19245 or ACIN5143_RS22715 or ACIN5143_RS13000 or ACIN5143_RS19850.
- 3-Oxotetradecanoyl-CoA + H+ + NADH <=> (S)-3-Hydroxytetradecanoyl-CoA + NAD+ in the cytosol. 3-hydroxyacyl-CoA dehydrogenase (3-oxotetradecanoyl-CoA) (EC 1.1.1.35), encoded by ACIN5143_RS16680 and (ACIN5143_RS10010 or ACIN5143_RS09310 or ACIN5143_RS20590 or ACIN5143_RS16680 or ACIN5143_RS23650).
- (S)-3-Hydroxytetradecanoyl-CoA <=> H2O + trans-Tetradec-2-enoyl-CoA in the cytosol. 3-hydroxyacyl-CoA dehydratase (3-hydroxytetradecanoyl-CoA) (EC 4.2.1.17), encoded by ACIN5143_RS07175 or ACIN5143_RS18070 or ACIN5143_RS22680 or ACIN5143_RS05535 or ACIN5143_RS23650 or ACIN5143_RS09970.
- H+ + NADH + trans-Tetradec-2-enoyl-CoA => NAD+ + Tetradecanoyl-CoA (n-C14:0CoA) in the cytosol. acyl-CoA dehydrogenase (tetradecanoyl-CoA), reversed (EC 1.3.8.7, 1.3.8.8), encoded by ACIN5143_RS13000 or ACIN5143_RS22715 or ACIN5143_RS19850 or ACIN5143_RS16145 or ACIN5143_RS19245 or ACIN5143_RS15915.
- 3-oxopalmitoyl-CoA(4-) + H+ + NADH <=> (S)-3-Hydroxyhexadecanoyl-CoA + NAD+ in the cytosol. 3-hydroxyacyl-CoA dehydrogenase (3-oxohexadecanoyl-CoA) (EC 1.1.1.35), encoded by (ACIN5143_RS23650 or ACIN5143_RS16680 or ACIN5143_RS20590 or ACIN5143_RS10010 or ACIN5143_RS09310) and ACIN5143_RS16680.
- (S)-3-Hydroxyhexadecanoyl-CoA <=> H2O + trans-Hexadec-2-enoyl-CoA in the cytosol. 3-hydroxyacyl-CoA dehydratase (3-hydroxyhexadecanoyl-CoA) (EC 4.2.1.17), encoded by ACIN5143_RS22680 or ACIN5143_RS18070 or ACIN5143_RS07175 or ACIN5143_RS09970 or ACIN5143_RS05535 or ACIN5143_RS23650.
- H+ + trans-Hexadec-2-enoyl-CoA + NADH => NAD+ + Palmitoyl-CoA (n-C16:0CoA) in the cytosol. acyl-CoA dehydrogenase (hexadecanoyl-CoA), irreversible (EC 1.3.8.7, 1.3.8.8), encoded by ACIN5143_RS15915 or ACIN5143_RS19245 or ACIN5143_RS16145 or ACIN5143_RS19850 or ACIN5143_RS22715 or ACIN5143_RS13000.
- (3S)-3-Hydroxyadipyl-CoA + NAD+ => H+ + NADH + 3-Oxoadipyl-CoA in the cytosol. 3-hydroxyadipyl-CoA dehydrogenase (NADH) (EC 1.1.1.35), encoded by ACIN5143_RS16680 and (ACIN5143_RS20590 or ACIN5143_RS16680 or ACIN5143_RS09310 or ACIN5143_RS10010 or ACIN5143_RS23650).